Fructose and mannose metabolism in Lactobacillus iners AB 1
Subsystem of AGORA2 Lactobacillus iners AB 1, a genome-scale metabolic model of Lactobacillus iners AB 1, version 2.01. It holds 14 reactions and 18 genes.
Reactions are grouped by the subsystem they have in other AGORA2 strains.

1. ATP:D-allose 6-phosphotransferase
   D-Allose + ATP <=> ADP + D-Allose 6-phosphate + proton  (cytoplasm)
   Genes: G6Z82_RS00675 [WP_006729779.1]

2. ATP:erythritol 4-phosphotransferase
   ATP + Erythritol <=> ADP + D-Erythritol 4-phosphate  (cytoplasm)
   Genes: WP_006729375.1 or LINAB1_RS0101635

3. Fucokinase, EC 2.7.1.52
   ATP + L-fucose => ADP + L-Fucose 1-phosphate + proton  (cytoplasm)
   Genes: WP_006729850.1 or LINAB1_RS0104390 or LINAB1_RS0103495

4. Mannose-6-Phosphate Isomerase, EC 5.3.1.8
   D-Mannose 6-phosphate <=> D-Fructose 6-phosphate  (cytoplasm)
   Genes: G6Z82_RS04420 [WP_006729230.1] or LINAB1_RS0103785

5. ADP:D-fructose-6-phosphate 1-phosphotransferase
   ADP + D-Fructose 6-phosphate <=> AMP + D-Fructose 1,6-bisphosphate + proton  (cytoplasm)
   Genes: WP_006729152.1 or LINAB1_RS0104190

6. ITP:D-fructose-6-phosphate 1-phosphotransferase
   D-Fructose 6-phosphate + ITP(3-) <=> D-Fructose 1,6-bisphosphate + proton + IDP(3-)  (cytoplasm)
   Genes: LINAB1_RS0102255 or LINAB1_RS0102250

7. D-Fructose-6-phosphate D-erythrose-4-phosphate-lyase, EC 4.1.2.22
   D-Fructose 6-phosphate + hydrogenphosphate => Acetyl phosphate + D-Erythrose 4-phosphate + Water  (cytoplasm)
   Genes: LINAB1_RS0104210

8. UTP:D-Fructose-6-Phosphate 1-Phosphotransferase
   D-Fructose 6-phosphate + UTP => D-Fructose 1,6-bisphosphate + proton + UDP  (cytoplasm)
   Genes: LINAB1_RS0102255 or LINAB1_RS0102250

9. Rhamnulose-1-phosphate aldolase, EC 4.1.2.19
   L-Rhamnulose 1-phosphate <=> Dihydroxyacetone phosphate + (S)-lactaldehyde  (cytoplasm)
   Genes: LINAB1_RS0104210

10. D-Fructose 1-Phosphate D-Glyceraldehyde-3-Phosphate-Lyase, EC 4.1.2.13
   D-Fructose 1-phosphate <=> Dihydroxyacetone phosphate + D-Glyceraldehyde  (cytoplasm)
   Genes: LINAB1_RS0102490

11. Triokinase, EC 2.7.1.28
   ATP + D-Glyceraldehyde => ADP + Glyceraldehyde 3-phosphate + proton  (cytoplasm)
   Genes: LINAB1_RS0100195

12. xylose isomerase, EC 5.3.1.5
   D-glucose <=> D-Fructose  (cytoplasm)
   Genes: WP_006729226.1 or LINAB1_RS0103805

13. Ketohexokinase, EC 2.7.1.3
   ATP + D-Fructose => ADP + D-Fructose 1-phosphate + proton  (cytoplasm)
   Genes: LINAB1_RS0103615

14. UTP:D-Tagatose 6-phosphate 1-phosphotransferase
   D-Tagatose 6-phosphate + UTP <=> proton + D-Tagatose 1,6-biphosphate + UDP  (cytoplasm)
   Genes: LINAB1_RS0102250 or LINAB1_RS0102255

Genes: G6Z82_RS00675, WP_006729152.1, LINAB1_RS0104190, WP_006729375.1, LINAB1_RS0101635, LINAB1_RS0104210, LINAB1_RS0102490, WP_006729850.1, LINAB1_RS0104390, LINAB1_RS0103495, LINAB1_RS0102255, LINAB1_RS0102250, LINAB1_RS0103615, G6Z82_RS04420, LINAB1_RS0103785, LINAB1_RS0100195, WP_006729226.1, LINAB1_RS0103805